One subsystem of Gut microbiome atlas model msp_0016, a genome-scale metabolic model of Bacteroides plebeius (metagenomic species pangenome msp_0016): 14 reactions.
The model file names no subsystems; reactions are grouped by the subsystem or pathway that their identifiers have in BiGG, VMH, KEGG or MetaCyc, so a group may be only a fragment of its pathway.

1. rxn00735, EC 1.1.1.85
   NADH + CO2 + 2-Oxobutyrate ⇌ NAD + D-erythro-3-Methylmalate  (cytosol)

2. rxn02751
   H2O + Citraconate ⇌ D-erythro-3-Methylmalate  (cytosol)

3. 3-Carboxy-3-hydroxy-4-methylpentanoate 3-methyl-2-oxobutanoate-lyase, EC 2.3.3.13, 4.1.3.12
   H2O + Acetyl-CoA + 3-Methyl-2-oxobutanoate → CoA + H+ + 2-Isopropylmalate  (cytosol)

4. 2-Isopropylmalate hydro-lyase, EC 4.2.1.33
   2-Isopropylmalate ⇌ H2O + 2-Isopropylmaleate  (cytosol)

5. 3-Isopropylmalate hydro-lyase, EC 4.2.1.33
   3-Isopropylmalate ⇌ H2O + 2-Isopropylmaleate  (cytosol)

6. 3-Isopropylmalate:NAD+ oxidoreductase, EC 1.1.1.85
   NAD + 3-Isopropylmalate ⇌ NADH + H+ + 2-isopropyl-3-oxosuccinate  (cytosol)

7. (R)-2,3-Dihydroxy-3-methylbutanoate:NADP+ oxidoreductase, EC 1.1.1.86
   NADPH + H+ + 2-Oxo-3-hydroxyisovalerate → NADP + 2,3-Dihydroxy-isovalerate  (cytosol)

8. rxn05109, EC 2.3.3.-, 2.3.1.182
   H2O + Pyruvate + Acetyl-CoA → CoA + H+ + D-Citramalate  (cytosol)

9. (R)-2-Methylmalate hydro-lyase, EC 4.2.1.35
   D-Citramalate ⇌ H2O + Citraconate  (cytosol)

10. 2-aceto-2-hydroxybutanoate synthase, EC 4.1.3.18
   Pyruvate + H+ + 2-Oxobutyrate → CO2 + 2-Aceto-2-hydroxybutanoate  (cytosol)

11. (S)-2-Aceto-2-hydroxybutanoate:NADP+ oxidoreductase (isomerizing), EC 1.1.1.86, 5.4.99.3
   2-Aceto-2-hydroxybutanoate ⇌ (R)-3-Hydroxy-3-methyl-2-oxopentanoate  (cytosol)

12. (R)-2,3-Dihydroxy-3-methylpentanoate:NADP+ oxidoreductase, EC 1.1.1.86
   NADPH + H+ + (R)-3-Hydroxy-3-methyl-2-oxopentanoate → NADP + 2,3-Dihydroxy-3-methylvalerate  (cytosol)

13. (R)-2,3-Dihydroxy-3-methylpentanoate hydro-lyase, EC 4.2.1.9
   2,3-Dihydroxy-3-methylvalerate → H2O + 3MOP  (cytosol)

14. L-Isoleucine:NAD+ oxidoreductase(deaminating), EC 1.4.1.9
   NADH + NH3 + H+ + 3MOP → H2O + NAD + L-Isoleucine  (cytosol)

Subsystem: Valine, leucine and isoleucine biosynthesis